Pathway: O-Antigen nucleotide sugar biosynthesis - Blattabacterium sp. (Blaberus giganteus)
KEGG pathway bbg00541
Organism: Blattabacterium sp. (Blaberus giganteus) (Prokaryotes > Bacteria > Bacteroidota > Blattabacterium)
The steps and any description are KEGG's general ones. This genome's genes are matched to them by orthology.
Class: Metabolism > Glycan biosynthesis and metabolism

## Reactions
  D-Glucose 1-phosphate => dTDP-glucose. dTTP + D-Glucose 1-phosphate <=> Diphosphate + dTDP-glucose (R02328, EC 2.7.7.24). Catalysed by glucose-1-phosphate thymidylyltransferase: rffH (BGIGA_036).
  3-Deoxy-D-manno-octulosonate 8-phosphate => 3-Deoxy-D-manno-octulosonate. 3-Deoxy-D-manno-octulosonate 8-phosphate + H2O <=> 3-Deoxy-D-manno-octulosonate + Orthophosphate (R03350, EC 3.1.3.45). Catalysed by 3-deoxy-D-manno-octulosonate 8-phosphate phosphatase (KDO 8-P phosphatase): kdsC (BGIGA_425).
